blankName (saracardoso/Metabolic_Models): Ascorbate and aldarate metabolism
Organism: Homo sapiens
11 reactions and 8 genes.

reaction | equation | compartment | EC | gene rule | PMID
MAR06393 | hydroxide + monodehydroascorbate → dehydroascorbic acid + H2O | cytosol | - | - | 11160563
MAR06394 | ascorbate + lipoic acid ⇌ dehydroascorbic acid + dihydrolipoate | cytosol | 1.8.5.- | - | 11160563
MAR06396 | dehydroascorbic acid + H+ + NADPH → ascorbate + NADP+ | cytosol | - | GLRX2 or GLRX | -
MAR08619 | ascorbate + 2 H+ + 2 O2- → dehydroascorbic acid + 2 H2O2 | cytosol | - | - | -
MAR08620 | dehydroascorbic acid + 2 GSH → ascorbate + GSSG | cytosol | - | - | - Closed in the default model.
MAR08621 | dehydroascorbic acid + H2O → 2,3-diketo-L-gulonate | cytosol | - | - | - Closed in the default model.
MAR08624 | 2,3-diketo-L-gulonate + H2O2 → 2 H+ + oxalate + threonate | cytosol | - | - | - Closed in the default model.
MAR08345 | D-glucurono-6,3-lactone + H2O ⇌ glucuronate + H+ | endoplasmic reticulum | - | - | -
MAR08346 | H2O + L-gulono-1,4-lactone → H+ + L-gulonate | endoplasmic reticulum | - | RGN | - Closed in the default model.
MAR08348 | D-glucurono-6,3-lactone + H+ + NADPH → L-gulono-1,4-lactone + NADP+ | cytosol | - | - | - Closed in the default model.
MAR08349 | D-glucurono-6,3-lactone + 2 H2O + NAD+ → D-glucarate + 3 H+ + NADH | cytosol | 1.2.1.3 | ALDH3A2 or ALDH2 or ALDH1B1 or ALDH9A1 or ALDH7A1 | -

Genes: GLRX2, GLRX, RGN, ALDH3A2, ALDH2, ALDH1B1, ALDH9A1, ALDH7A1